Cardiolipin Biosynthesis CL(i-14:0/i-14:0/i-17:0/i-19:0) (SMP0062502, PW063454)

Organism: Homo sapiens
Category: Disease

Steps:
1. NADH + Dihydroxyacetone phosphate + Hydrogen Ion => NAD + Glycerol 3-phosphate; catalyst: Glycerol-3-phosphate dehydrogenase [NAD(+)], cytoplasmic (GPD1)
2. Isotetradecanoyl-CoA + Glycerol 3-phosphate => Coenzyme A + LPA(i-14:0/0:0); catalyst: Glycerol-3-phosphate acyltransferase 1, mitochondrial (GPAM)
3. LPA(i-14:0/0:0) + Isotetradecanoyl-CoA => Coenzyme A + PA(i-14:0/i-14:0); catalyst: 1-acyl-sn-glycerol-3-phosphate acyltransferase epsilon (AGPAT5)
4. PA(i-14:0/i-14:0) + Cytidine triphosphate => CDP-DG(i-14:0/i-14:0) + Pyrophosphate; catalyst: Phosphatidate cytidylyltransferase 2 (CDS2); EC 2.7.7.41
5. CDP-DG(i-14:0/i-14:0) + Glycerol 3-phosphate => Cytidine monophosphate + PGP(i-14:0/i-14:0); catalyst: CDP-diacylglycerol--glycerol-3-phosphate 3-phosphatidyltransferase, mitochondrial (PGS1); EC 2.7.8.5
6. PGP(i-14:0/i-14:0) + Water => PG(i-14:0/i-14:0) + Phosphate; catalyst: Phosphatidylglycerophosphatase and protein-tyrosine phosphatase 1 (PTPMT1)
7. PG(i-14:0/i-14:0) + CDP-DG(i-17:0/i-19:0) => Cytidine monophosphate + CL(i-14:0/i-14:0/i-17:0/i-19:0); catalyst: Cardiolipin synthase (CRLS1)

Linked pathways:
Glycolysis via Dihydroxyacetone phosphate

Proteins:
Phosphatidate cytidylyltransferase 2 (CDS2, O95674); Cardiolipin synthase (CRLS1, Q9UJA2); CDP-diacylglycerol--glycerol-3-phosphate 3-phosphatidyltransferase, mitochondrial (PGS1, Q32NB8); Glycerol-3-phosphate acyltransferase 1, mitochondrial (GPAM, Q9HCL2); Glycerol-3-phosphate dehydrogenase [NAD(+)], cytoplasmic (GPD1, P21695); Phosphatidylglycerophosphatase and protein-tyrosine phosphatase 1 (PTPMT1, Q8WUK0); 1-acyl-sn-glycerol-3-phosphate acyltransferase epsilon (AGPAT5, Q9NUQ2)

Metabolites:
CDP-DG(i-14:0/i-14:0); CDP-DG(i-17:0/i-19:0); CL(i-14:0/i-14:0/i-17:0/i-19:0); Coenzyme A; Cytidine monophosphate; Cytidine triphosphate; Dihydroxyacetone phosphate; Glycerol 3-phosphate; Hydrogen Ion; Isotetradecanoyl-CoA; LPA(i-14:0/0:0); NAD; NADH; PA(i-14:0/i-14:0); PG(i-14:0/i-14:0); PGP(i-14:0/i-14:0); Phosphate; Pyrophosphate; Water

Description:
Cardiolipin (CL) is an important component of the inner mitochondrial membrane where it constitutes about 20% of the total lipid composition. It is essential for the optimal function of numerous enzymes that are involved in mitochondrial energy metabolism. (Wikipedia) Cardiolipin biosynthesis occurs mainly in the mitochondria, but there also exists an alternative synthesis route for CDP-diacylglycerol that takes place in the endoplasmic reticulum. This second route may supplement this pathway. All membrane-localized enzymes are coloured dark green in the image. First, dihydroxyacetone phosphate (or glycerone phosphate) from glycolysis is used by the cytosolic enzyme glycerol-3-phosphate dehydrogenase [NAD(+)] to synthesize sn-glycerol 3-phosphate. Second, the mitochondrial outer membrane enzyme glycerol-3-phosphate acyltransferase esterifies an acyl-group to the sn-1 position of sn-glycerol 3-phosphate to form 1-acyl-sn-glycerol 3-phosphate (lysophosphatidic acid or LPA). Third, the enzyme 1-acyl-sn-glycerol-3-phosphate acyltransferase converts LPA into phosphatidic acid (PA or 1,2-diacyl-sn-glycerol 3-phosphate) by esterifying an acyl-group to the sn-2 position of the glycerol backbone. PA is then transferred to the inner mitochondrial membrane to continue cardiolipin synthesis. Fourth, magnesium-dependent phosphatidate cytidylyltransferase catalyzes the conversion of PA into CDP-diacylglycerol. Fifth, CDP-diacylglycerol--glycerol-3-phosphate 3-phosphatidyltransferase synthesizes phosphatidylglycerophosphate (PGP). Sixth, phosphatidylglycerophosphatase and protein-tyrosine phosphatase dephosphorylates PGP to form phosphatidylglycerol (PG). Last, cardiolipin synthase catalyzes the synthesis of cardiolipin by transferring a phosphatidyl group from a second CDP-diacylglycerol to PG. It requires a divalent metal cation cofactor. Newly synthesized cardiolipins undergo remodeling, a process carried out by the enzyme tafazzin. A mutated tafazzin gene disrupts this post-synthetic remodeling and causes Barth syndrome (BTHS), an X-linked human disease (PMID: 16973164). BTHS patients seem to lack acyl specificity and consequently, many potential cardiolipin species can exist (PMID: 16226238).

References:
PMID 16678169, PMID 21173190, PMID 22409430, PMID 18238778, PMID 16460752, PMID 24549054, PMID 7772607, PMID 14702039, PMID 17974005